model (BioSystemsUM/merlinv4_paper): Fatty acid elongation in mitochondria
Organism: an organism or community that the file does not name
11 reactions and 4 genes.
The model file names no subsystems; reactions are grouped by the subsystem or pathway that their identifiers have in BiGG, VMH, KEGG or MetaCyc, so a group may be only a fragment of its pathway.

reaction | equation | compartment | EC | gene rule | PMID
(S)-3-Hydroxytetradecanoyl-CoA<=>Trans-Tetradec-2-enoyl-CoA+H2OH2O | (S)-3-Hydroxytetradecanoyl-CoA_null ⇌ Trans-Tetradec-2-enoyl-CoA_null + H2O H2O_H2O | 11 | 4.2.1.17, 4.2.1.74 | CRv4_Au5_s10_g896_t1 | -
Nicotinamideadeninedinucleotidephosphate-reduced+H++Trans-Tetradec-2-enoyl-CoA=>Tetradecanoyl-CoA(n-C14:0CoA)+Nicotinamideadeninedinucleotidephosphate | Nicotinamide adenine dinucleotide phosphate - reduced_C21H26N7O17P3 + H+_H + Trans-Tetradec-2-enoyl-CoA_null → Tetradecanoyl-CoA (n-C14:0CoA)_null + Nicotinamide adenine dinucleotide phosphate_C21H25N7O17P3 | 11 | 1.3.1.38, 1.3.1.8 | CRv4_Au5_s14_g5362_t1 | -
Nicotinamideadeninedinucleotide-reduced+3-Oxohexadecanoyl-CoA+H+<=>(S)-3-Hydroxyhexadecanoyl-CoA+Nicotinamideadeninedinucleotide | Nicotinamide adenine dinucleotide - reduced_C21H27N7O14P2 + 3-Oxohexadecanoyl-CoA_null + H+_H ⇌ (S)-3-Hydroxyhexadecanoyl-CoA_null + Nicotinamide adenine dinucleotide_C21H26N7O14P2 | 11 | 1.1.1.211, 1.1.1.35 | CRv4_Au5_s16_g6952_t1 | -
(S)-3-Hydroxyhexadecanoyl-CoA<=>Trans-Hexadec-2-enoyl-CoA+H2OH2O | (S)-3-Hydroxyhexadecanoyl-CoA_null ⇌ Trans-Hexadec-2-enoyl-CoA_null + H2O H2O_H2O | 11 | 4.2.1.17, 4.2.1.74 | CRv4_Au5_s10_g896_t1 | -
Acetyl-CoA+Hexanoyl-CoA(n-C6:0CoA)=>CoenzymeA+3-Oxooctanoyl-CoA | Acetyl-CoA_C23H34N7O17P3S + Hexanoyl-CoA (n-C6:0CoA)_null → Coenzyme A_C21H32N7O16P3S + 3-Oxooctanoyl-CoA_null | 11 | 2.3.1.9 | CRv4_Au5_s17_g7516_t1 | -
Nicotinamideadeninedinucleotide-reduced+H++3-Oxooctanoyl-CoA<=>(S)-3-Hydroxyoctanoyl-CoA+Nicotinamideadeninedinucleotide | Nicotinamide adenine dinucleotide - reduced_C21H27N7O14P2 + H+_H + 3-Oxooctanoyl-CoA_null ⇌ (S)-3-Hydroxyoctanoyl-CoA_null + Nicotinamide adenine dinucleotide_C21H26N7O14P2 | 11 | 1.1.1.211, 1.1.1.35 | CRv4_Au5_s16_g6952_t1 | -
(S)-3-Hydroxyoctanoyl-CoA<=>Trans-Oct-2-enoyl-CoA+H2OH2O | (S)-3-Hydroxyoctanoyl-CoA_null ⇌ Trans-Oct-2-enoyl-CoA_null + H2O H2O_H2O | 11 | 4.2.1.17, 4.2.1.74 | CRv4_Au5_s10_g896_t1 | -
Trans-Oct-2-enoyl-CoA+Nicotinamideadeninedinucleotidephosphate-reduced+H+=>Octanoyl-CoA(n-C8:0CoA)+Nicotinamideadeninedinucleotidephosphate | Trans-Oct-2-enoyl-CoA_null + Nicotinamide adenine dinucleotide phosphate - reduced_C21H26N7O17P3 + H+_H → Octanoyl-CoA (n-C8:0CoA)_null + Nicotinamide adenine dinucleotide phosphate_C21H25N7O17P3 | 11 | 1.3.1.38, 1.3.1.8 | CRv4_Au5_s14_g5362_t1 | -
Acetyl-CoA+Butanoyl-CoA=>CoenzymeA+3-Oxohexanoyl-CoA | Acetyl-CoA_C23H34N7O17P3S + Butanoyl-CoA_C25H38N7O17P3S → Coenzyme A_C21H32N7O16P3S + 3-Oxohexanoyl-CoA_null | 11 | 2.3.1.16, 2.3.1.9 | CRv4_Au5_s17_g7516_t1 | -
Nicotinamideadeninedinucleotide-reduced+3-Oxohexanoyl-CoA+H+<=>Nicotinamideadeninedinucleotide+(S)-3-Hydroxyhexanoyl-CoA | Nicotinamide adenine dinucleotide - reduced_C21H27N7O14P2 + 3-Oxohexanoyl-CoA_null + H+_H ⇌ Nicotinamide adenine dinucleotide_C21H26N7O14P2 + (S)-3-Hydroxyhexanoyl-CoA_null | 11 | 1.1.1.211, 1.1.1.35 | CRv4_Au5_s16_g6952_t1 | -
(S)-3-Hydroxyhexanoyl-CoA<=>Trans-Hex-2-enoyl-CoA+H2OH2O | (S)-3-Hydroxyhexanoyl-CoA_null ⇌ Trans-Hex-2-enoyl-CoA_null + H2O H2O_H2O | 11 | 4.2.1.17, 4.2.1.74 | CRv4_Au5_s10_g896_t1 | -